# RNA degradation - Streptococcus agalactiae GD201008-001 (serotype Ia)
KEGG pathway sgc03018
Organism: Streptococcus agalactiae GD201008-001 (serotype Ia) (Prokaryotes > Bacteria > Bacilli > Streptococcus)
The steps and any description are KEGG's general ones. This genome's genes are matched to them by orthology.
Class: Genetic Information Processing > Folding, sorting and degradation

The correct processing, quality control and turnover of cellular RNA molecules are critical to many aspects in the expression of genetic information. In eukaryotes, two major pathways of mRNA decay exist and both pathways are initiated by poly(A) shortening of the mRNA. In the 5' to 3' pathway, this is followed by decapping which then permits the 5' to 3' exonucleolytic degradation of transcripts. In the 3' to 5' pathway, the exosome, a large multisubunit complex, plays a key role. The exosome exists in archaeal cells, too. In bacteria, endoribonuclease E, a key enzyme involved in RNA decay and processing, organizes a protein complex called degradosome. RNase E or R interacts with the phosphate-dependent exoribonuclease polynucleotide phosphorylase, DEAD-box helicases, and additional factors in the RNA-degrading complex.

Genes:
pfk (A964_0919): 6-phosphofructokinase [K00850; EC 2.7.1.11]
pnpT1 (A964_0216): polyribonucleotide nucleotidyltransferase [K00962; EC 2.7.7.8]
eno (A964_0597): phosphopyruvate hydratase [K01689; EC 4.2.1.11]
dnaK (A964_0100): molecular chaperone DnaK [K04043]
hspD1 (A964_1920): molecular chaperone GroEL [K04077; EC 5.6.1.7]
deaD (A964_0779): ATP-dependent RNA helicase, DEAD/DEAH box family [K05592; EC 5.6.2.7]
vacB (A964_1394): VacB/Rnb family exoribonuclease [K12573; EC 3.1.13.1]
A964_1159: ribonuclease J [K12574; EC 3.1.-.-]
rnj (A964_1681): ribonuclease J [K12574; EC 3.1.-.-]
A964_0314: ribonucrease Y [K18682; EC 3.1.-.-]
